L_lactis_NZ9000 (DriesClose/Validation-PaRMMoSaHN): petroselinate biosynthesis
Organism: an organism or community that the file does not name
13 reactions and 5 genes.

1. Octanoyl-[acyl-carrier protein]:malonyl-[acyl-carrier-protein] C-acyltransferase (decarboxylating), EC 2.3.1.180
   H+ + Octanoyl-ACP + Malonyl-acyl-carrierprotein- -> CO2 + 3-oxodecanoyl-acp + ACP  (cytosol)
   Genes: KDHFCO_09245 or KDHFCO_09265 or KDHFCO_09475
   KEGG R04960; MetaNetX MNXR109251

2. Tetradecanoyl-[acyl-carrier protein]:malonyl-[acyl-carrier-protein] C-acyltransferase (decarboxylating), EC 2.3.1.180
   H+ + Myristoyl-ACP + Malonyl-acyl-carrierprotein- -> CO2 + 3-oxohexadecanoyl-acp + ACP  (cytosol)
   Genes: KDHFCO_09245 or KDHFCO_09265 or KDHFCO_09475
   KEGG R04968; MetaNetX MNXR109257

3. dodecanoyl-[acyl-carrier-protein]:malonyl-[acyl-carrier-protein] C-acyltransferase (decarboxylating), EC 2.3.1.180
   H+ + Dodecanoyl-ACP + Malonyl-acyl-carrierprotein- -> CO2 + 3-oxotetradecanoyl-acp + ACP  (cytosol)
   Genes: KDHFCO_09245 or KDHFCO_09265 or KDHFCO_09475
   KEGG R04726; MetaNetX MNXR109082

4. butyryl-[acyl-carrier protein]:malonyl-[acyl-carrier-protein] C-acyltransferase (decarboxylating), EC 2.3.1.180
   H+ + Butyryl-ACP + Malonyl-acyl-carrierprotein- -> CO2 + 3-Oxohexanoyl-[acp] + ACP  (cytosol)
   Genes: KDHFCO_09245 or KDHFCO_09265 or KDHFCO_09475
   KEGG R04952; MetaNetX MNXR109245

5. Acyl-[acyl-carrier-protein]:malonyl-[acyl-carrier-protein] C-acyltransferase (decarboxylating), EC 2.3.1.180
   H+ + Malonyl-acyl-carrierprotein- + Acetyl-ACP -> CO2 + Acetoacetyl-ACP + ACP  (cytosol)
   Genes: KDHFCO_09245 or KDHFCO_09265 or KDHFCO_09475
   KEGG R04355; MetaNetX MNXR100912

6. Decanoyl-[acyl-carrier protein]:malonyl-[acyl-carrier-protein] C-acyltransferase (decarboxylating), EC 2.3.1.180
   H+ + Decanoyl-ACP + Malonyl-acyl-carrierprotein- -> CO2 + 3-oxododecanoyl-acp + ACP  (cytosol)
   Genes: KDHFCO_09245 or KDHFCO_09265 or KDHFCO_09475
   KEGG R04963; MetaNetX MNXR109254

7. hexanoyl-[acyl-carrier protein]:malonyl-[acyl-carrier-protein] C-acyltransferase (decarboxylating), EC 2.3.1.180
   H+ + Hexanoyl-ACP + Malonyl-acyl-carrierprotein- -> CO2 + 3-oxooctanoyl-acp + ACP  (cytosol)
   Genes: KDHFCO_09245 or KDHFCO_09265 or KDHFCO_09475
   KEGG R04957; MetaNetX MNXR109248

8. Dodecanoyl-[acyl-carrier-protein] hydrolase, EC 3.1.2.21
   H2O + Dodecanoyl-ACP -> H+ + ACP + ddca  (cytosol)
   Genes: KDHFCO_08800 or KDHFCO_08985
   KEGG R04014; MetaNetX MNXR108591

9. fatty-acyl-ACP hydrolase, EC 3.1.2.14
   H2O + Decanoyl-ACP -> H+ + ACP + Decanoate  (cytosol)
   KEGG R08158; MetaNetX MNXR111735

10. fatty-acyl-ACP hydrolase, EC 3.1.2.14
   H2O + Myristoyl-ACP -> H+ + ACP + Myristic acid  (cytosol)
   KEGG R08159; MetaNetX MNXR111736

11. fatty-acyl-ACP hydrolase, EC 3.1.2.14
   H2O + Octanoyl-ACP -> H+ + ACP + octanoate  (cytosol)
   KEGG R08157; MetaNetX MNXR111734

12. fatty-acyl-ACP hydrolase, EC 3.1.2.14
   H2O + Octadecanoyl-ACP -> H+ + ACP + ocdca  (cytosol)

13. RXN-9548, EC 3.1.2.14
   H2O + Stearoyl-[acyl-carrier protein] -> H+ + ACP + ocdca  (cytosol)